One subsystem of Lactobacillus mali KCTC 3596 = DSM 20444 (Tjmoutinho/Lactobacillus), a genome-scale metabolic model of Liquorilactobacillus mali KCTC 3596 = DSM 20444: 21 reactions and 29 genes.
The model file names no subsystems; reactions are grouped by the subsystem or pathway that their identifiers have in BiGG, VMH, KEGG or MetaCyc, so a group may be only a fragment of its pathway.

1. ATP:L-aspartate 4-phosphotransferase, EC 2.7.2.4
   ATP + L-Aspartate <-> ADP + 4-Phospho-L-aspartate  (cytosol)
   Genes: 1046596_._6_._peg_._2369 or 1046596_._6_._peg_._284

2. L-Aspartate-4-semialdehyde:NADP+ oxidoreductase (phosphorylating), EC 1.2.1.11
   NADPH + H+ + 4-Phospho-L-aspartate -> NADP + Phosphate + L-Aspartate4-semialdehyde  (cytosol)
   Genes: 1046596_._6_._peg_._2318 or 1046596_._6_._peg_._2318

3. L-Homoserine:NAD+ oxidoreductase, EC 1.1.1.3
   NAD + L-Homoserine <-> NADH + H+ + L-Aspartate4-semialdehyde  (cytosol)
   Genes: 1046596_._6_._peg_._1251 or 1046596_._6_._peg_._1251

4. L-Homoserine:NADP+ oxidoreductase, EC 1.1.1.3
   NADP + L-Homoserine <-> NADPH + H+ + L-Aspartate4-semialdehyde  (cytosol)
   Genes: 1046596_._6_._peg_._1251 or 1046596_._6_._peg_._1251

5. ATP:(R)-glycerate 3-phosphotransferase, EC 2.7.1.31
   ATP + Glycerate <-> ADP + H+ + 3-Phosphoglycerate  (cytosol)
   Genes: 1046596_._6_._peg_._875 or 1046596_._6_._peg_._2096

6. 3-Phospho-D-glycerate:NAD+ 2-oxidoreductase, EC 1.1.1.95
   NAD + 3-Phosphoglycerate <-> NADH + H+ + 3-Phosphonooxypyruvate  (cytosol)
   Genes: 1046596_._6_._peg_._211 or 1046596_._6_._peg_._2297 or 1046596_._6_._peg_._2393

7. 3-Phosphoserine:2-oxoglutarate aminotransferase, EC 2.6.1.52
   2-Oxoglutarate + phosphoserine <-> L-Glutamate + 3-Phosphonooxypyruvate  (cytosol)
   Genes: 1046596_._6_._peg_._2394

8. D-Glycerate:NADP+ 2-oxidoreductase, EC 1.1.1.79, 1.1.1.81
   NADP + Glycerate <-> NADPH + H+ + Hydroxypyruvate  (cytosol)
   Genes: 1046596_._6_._peg_._319 or 1046596_._6_._peg_._319

9. D-Glycerate:NAD+ 2-oxidoreductase, EC 1.1.1.26, 1.1.1.29, 1.1.1.81
   NAD + Glycerate <-> NADH + H+ + Hydroxypyruvate  (cytosol)
   Genes: 1046596_._6_._peg_._319 or 1046596_._6_._peg_._319 or 1046596_._6_._peg_._319

10. ATP:L-homoserine O-phosphotransferase, EC 2.7.1.39
   ATP + L-Homoserine <-> ADP + H+ + O-Phospho-L-homoserine  (cytosol)
   Genes: 1046596_._6_._peg_._1250

11. O-phospho-L-homoserine phosphate-lyase (adding water;L-threonine-forming), EC 4.2.3.1, 4.2.99.2
   H2O + O-Phospho-L-homoserine -> Phosphate + L-Threonine  (cytosol)
   Genes: 1046596_._6_._peg_._1252

12. L-threonine ammonia-lyase (2-oxobutanoate-forming), EC 4.3.1.19
   L-Threonine -> NH3 + 2-Oxobutyrate  (cytosol)
   Genes: 1046596_._6_._peg_._153 or 1046596_._6_._peg_._299

13. L-Arginine:glycine amidinotransferase, EC 2.1.4.1
   Glycine + L-Arginine <-> Ornithine + Glycocyamine  (cytosol)
   Genes: 1046596_._6_._peg_._2067 or 1046596_._6_._peg_._732

14. rxn12191, EC 1.1.1.-, 1.1.1.1
   NADP + Choline <-> NADPH + H+ + Betaine aldehyde  (cytosol)
   Genes: 1046596_._6_._peg_._1675 or 1046596_._6_._peg_._2445

15. choline dehydrogenase, EC 1.1.1.1
   NAD + Choline <-> NADH + H+ + Betaine aldehyde  (cytosol)
   Genes: 1046596_._6_._peg_._1675 or 1046596_._6_._peg_._2445

16. L-cystathionine cysteine-lyase (deaminating; 2-oxobutanoate-forming), EC 4.4.1.1
   H2O + Cystathionine -> NH3 + L-Cysteine + 2-Oxobutyrate  (cytosol)
   Genes: 1046596_._6_._peg_._1029 or 1046596_._6_._peg_._1411 or 1046596_._6_._peg_._1783

17. L-serine hydro-lyase (adding hydrogen sulfide, L-cysteine-forming), EC 4.2.1.22
   L-Serine + H+ + H2S <-> H2O + L-Cysteine  (cytosol)
   Genes: 1046596_._6_._peg_._1028

18. dihydrolipoylprotein:NAD+ oxidoreductase, EC 1.8.1.4
   NAD + Dihydrolipolprotein <-> NADH + H+ + Lipoylprotein  (cytosol)
   Genes: 1046596_._6_._peg_._2399

19. 5,10-Methylenetetrahydrofolate:glycine hydroxymethyltransferase, EC 2.1.2.1
   H2O + Glycine + 5-10-Methylenetetrahydrofolate <-> L-Serine + Tetrahydrofolate  (cytosol)
   Genes: 1046596_._6_._peg_._822

20. L-serine hydro-lyase [adding 1-C-(indol-3-yl)glycerol 3-phosphate; L-tryptophan and glyceraldehyde-3-phosphate-forming], EC 4.2.1.20
   L-Serine + Indoleglycerol phosphate -> H2O + L-Tryptophan + Glyceraldehyde3-phosphate  (cytosol)
   Genes: (1046596_._6_._peg_._2490 or 1046596_._6_._peg_._799) and 1046596_._6_._peg_._2491

21. S-aminomethyldihydrolipoylprotein:(6S)-tetrahydrofolate aminomethyltransferase (ammonia-forming), EC 2.1.2.10
   Tetrahydrofolate + S-Aminomethyldihydrolipoylprotein -> NH3 + 5-10-Methylenetetrahydrofolate + Dihydrolipolprotein  (cytosol)
   Genes: 1046596_._6_._peg_._82

Subsystem: Glycine, serine and threonine metabolism